One subsystem of 778 (emmaatlls/git_repository_emma), a genome-scale metabolic model of an organism or community that the file does not name: 15 reactions and 20 genes.
The model file names no subsystems; reactions are grouped by the subsystem or pathway that their identifiers have in BiGG, VMH, KEGG or MetaCyc, so a group may be only a fragment of its pathway.

1. 3-HYDROXYBUTYRATE-DEHYDROGENASE-RXN, EC 1.1.1.30
   (R)-3-Hydroxybutanoate + NAD+ <=> Acetoacetate + H+ + NADH  (cytosol)
   Genes: CMBLPF_05410 or CMBLPF_06149

2. R R  butanediol dehydrogenase, EC 1.1.1.4
   R R 2 3 Butanediol + NAD+ <=> R Acetoin + H+ + NADH  (cytosol)
   Genes: CMBLPF_02872 or CMBLPF_05842

3. Acetoin dehydrogenase, EC 1.1.1.303
   R Acetoin + NAD+ => Diacetyl + H+ + NADH  (cytosol)
   Genes: CMBLPF_03123 or CMBLPF_05522

4. ACTD_1
   Diacetyl + NADH + H+ => R Acetoin + NAD+  (cytosol)
   Genes: CMBLPF_01402

5. Acetoin dehydrogenase
   R Acetoin + NADP+ => Diacetyl + H+ + NADPH  (cytosol)
   Genes: CMBLPF_03123 or CMBLPF_05522

6. SAOR
   Diacetyl + NADH + H+ => S-acetoin + NAD+  (cytosol)
   Genes: CMBLPF_01402

7. AAAN
   Acetaldehyde + Acetyl-CoA + H+ + NADH <=> S-acetoin + CoA + NAD+  (cytosol)
   Genes: CMBLPF_05817 and CMBLPF_05818

8. ARSR
   R Acetoin <=> S-acetoin  (cytosol)

9. Butanol synthase, EC 1.1.1.-
   Butanal + H+ + NADH <=> 1-Butanol + NAD+  (cytosol)
   Genes: CMBLPF_01400 or CMBLPF_03185 or CMBLPF_03311 or CMBLPF_04695 or CMBLPF_04744 or CMBLPF_04982

10. Butanol synthase (NADPH), EC 1.1.1.-, 1.1.1.1, 1.1.1.188, 1.1.1.2, 1.1.1.21
   Butanal + H+ + NADPH => 1-Butanol + NADP+  (cytosol)
   Genes: CMBLPF_02713

11. HCO3 equilibration reaction, EC 4.2.1.1
   CO2 + H2O <=> H+ + Bicarbonate  (cytosol)
   Genes: CMBLPF_04188 (can also be spontaneous)

12. HMGL_2
   Hydroxymethylglutaryl CoA => Acetoacetate + Acetyl-CoA  (cytosol)
   Genes: CMBLPF_01025

13. T2ECR
   Crotonoyl-CoA + H+ + NADPH => Butanoyl-CoA + NADP+  (cytosol)
   Genes: CMBLPF_06151

14. Phosphate butyryltransferase, EC 2.3.1.19
   Butanoyl-CoA + Phosphate <=> Butanoyl phosphate + CoA  (cytosol)
   Genes: CMBLPF_05226

15. VACOAI_2
   4 H+ + Vinylacetyl-CoA <=> Crotonyl-CoA  (cytosol)

Subsystem: Butanoate metabolism